Reactions with no subsystem in Escherichia coli MS 107 1
Subsystem of AGORA2 Escherichia coli MS 107 1, a genome-scale metabolic model of Escherichia coli MS 107 1, version 2.01. It holds 39 reactions and 18 genes.

1. ATP synthase (four protons for one ATP), periplasmatic (ATPS4pp)
   ADP [cytosol] + 4 H+ [periplasm] + phosphate [cytosol] → ATP [cytosol] + H2O [cytosol] + 3 H+ [cytosol]

2. cytochrome oxidase bd (ubiquinol-8: 2 protons), periplasmatic (CYTBDpp)
   2 H+ [cytosol] + 0.5 O2 [cytosol] + Ubiquinol-8 [cytosol] → H2O [cytosol] + 2 H+ [periplasm] + Ubiquinone-8 [cytosol]

3. formate dehydrogenase (quinone-8: 2 protons), periplasmatic (FDH2pp)
   Formate [cytosol] + 3 H+ [cytosol] + Ubiquinone-8 [cytosol] → CO2 [cytosol] + 2 H+ [periplasm] + Ubiquinol-8 [cytosol]

4. FMNH2-dependent monooxygenase (FDMO), EC 1.14.14.5
   Reduced FMN + Isethionic acid + O2 → FMN + glycolaldehyde + H2O + H+ + Sulfite  (cytosol)
   Genes: WP_000055996.1 or HMPREF9345_RS04265

5. FMNH2-dependent monooxygenase (methanesulfonate) (FDMO2), EC 1.14.14.34, 1.14.14.5, 1.14.14.
   Reduced FMN + methanesulfonate + O2 → formaldehyde + FMN + H2O + H+ + Sulfite  (cytosol)
   Genes: WP_000055996.1 or HMPREF9345_RS04265

6. FMNH2-dependent monooxygenase (ethanesulfonate) (FDMO3)
   ethanesulfonate + Reduced FMN + O2 → Acetaldehyde + FMN + H2O + H+ + Sulfite  (cytosol)
   Genes: HMPREF9345_RS04265 or WP_000055996.1

7. FMNH2-dependent monooxygenase (butanesulfonate) (FDMO4), EC 1.14.14.5
   butanesulfonate + Reduced FMN + O2 → Butanal + FMN + H2O + H+ + Sulfite  (cytosol)
   Genes: WP_000055996.1 or HMPREF9345_RS04265

8. FMN-dependent monooxygenase (hexanesulfonate) (FDMO5)
   Reduced FMN + hexanesulfonate + O2 → FMN + H2O + H+ + hexanal + Sulfite  (cytosol)
   Genes: WP_000055996.1 or HMPREF9345_RS04265

9. FMNH2-dependent monooxygenase (sulfoacetate) (FDMO6)
   Reduced FMN + O2 + sulfoacetate → FMN + glyoxylate + H2O + H+ + Sulfite  (cytosol)
   Genes: HMPREF9345_RS04265 or WP_000055996.1

10. Fe2 NAD oxidoreductase (FE2DH)
   2 Fe2+ + H+ + NAD+ ⇌ 2 Fe3+ + NADH  (cytosol)
   Genes: HMPREF9345_RS16170

11. bio1
   0.0030965 10-Formyltetrahydrofolate + 0.0030965 2-Demethylmenaquinone 8 + 0.0030965 5-Methyltetrahydrofolate + 0.0030965 acyl carrier protein + 0.025011 Peptidoglycan polymer (n subunits) + 0.0030965 Adenosylcobalamin + 0.42793 L-alanine + 0.0030965 S-Adenosyl-L-methionine + 0.2467 L-arginine + 0.20083 L-asparagine + 0.20083 L-aspartate + 40.1102 ATP + 0.0030965 calcium(2+) + 0.0030965 Chloride + 0.010648 cardiolipin (tetraoctadecanoyl, n-C18:0) + 0.010648 cardiolipin (14-methyl-hexadecanoyl, anteiso-C17) + 0.010648 cardiolipin (15-methyl-hexadecanoyl, iso-C17) + 0.0030965 CoA + 0.0030965 Co2+ + 0.025011 core oligosaccharide lipid A + 0.084104 CTP + 0.0030965 Cu2+ + 0.076147 L-cysteine + 0.015828 dATP + 0.016213 dCTP + 0.016213 dGTP + DNA replication + 0.02504 dTDP-L-rhamnose + 0.015828 dTTP + 0.0030965 FAD + 0.0030965 Fe2+ + 0.0030965 Fe3+ + 0.21909 L-glutamine + 0.21909 L-glutamate + 0.50987 Glycine + 0.0030965 Reduced glutathione + 0.13541 GTP + 35.5403 H2O + 0.079264 L-histidine + 0.2418 L-isoleucine + 0.0030965 potassium + 0.02504 KDO(2)-lipid IV(A) with laurate + 0.37539 L-leucine + 0.28544 L-lysine + 0.1278 L-methionine + 0.0030965 magnesium + 0.0030965 Mn2+ + 0.0030965 Menaquinone 8 + 0.0030965 NAD+ + 0.0030965 NADP+ + 0.010648 phosphatidylethanolamine (dioctadecanoyl, n-C18:0) + 0.010648 Phosphatidylethanolamine (14-methyl-hexadecanoyl, anteiso-C17) + 0.010648 Phosphatidylethanolamine (15-methyl-hexadecanoyl, iso-C17) + 0.010648 Phosphatidylglycerol (dioctadecanoyl, n-C18:0) + 0.010648 Phosphatidylglycerol (14-methyl-hexadecanoyl, anteiso-C17) + 0.010648 Phosphatidylglycerol (15-methyl-hexadecanoyl, iso-C17) + 0.15452 L-phenylalanine + 0.0030965 Protoheme + 0.18435 L-proline + Protein biosynthesis + 0.0030965 Putrescine + 0.0030965 Pyridoxal 5-phosphate + 0.0030965 Ubiquinone-8 + 0.0030965 Riboflavin + RNA transcription + 0.17946 L-serine + 0.0030965 Siroheme + 0.0030965 sulfate + 0.0030965 Spermidine + 0.0030965 5,6,7,8-Tetrahydrofolate + 0.0030965 Thiamine diphosphate + 0.21107 L-threonine + 0.047202 L-tryptophan + 0.12068 L-tyrosine + 0.025011 Undecaprenyl diphosphate + 0.090832 UTP + 0.35223 L-valine + 0.0030965 Zinc → 0.025011 Peptidoglycan polymer (n-1 subunits) + 40 ADP + 0.0030965 apoprotein + Produced biomass + 0.0030965 Cobinamide + 0.0030965 5,6-Dimethylbenzimidazole + 40 H+ + 39.9969 phosphate + 0.4846 Diphosphate  (cytosol)

12. flavin reductase (NAD) (FLVRx), EC 1.5.1.36, 1.5.1.41
   H+ + NADH + Riboflavin → NAD+ + Reduced riboflavin  (cytosol)
   Genes: HMPREF9345_RS02645

13. frdo (FRDO), EC 1.18.1.2
   Reduced ferredoxin + NADP+ → Oxidized ferredoxin + H+ + NADPH  (cytosol)
   Genes: WP_000796320.1 or HMPREF9345_RS01175 or WP_001287044.1

14. hydrogen:ferredoxin oxidoreductase (HYD4), EC 1.12.7.2
   Reduced ferredoxin → Oxidized ferredoxin + Hydrogen  (cytosol)

15. hydrogenase (ubiquinone-8: 2 protons), periplasmatic (HYD1pp)
   Hydrogen [cytosol] + 2 H+ [cytosol] + Ubiquinone-8 [cytosol] → 2 H+ [periplasm] + Ubiquinol-8 [cytosol]

16. Hydrogenase (menaquinone8: 2 protons), periplasmatic (HYD2pp)
   Hydrogen [cytosol] + 2 H+ [cytosol] + Menaquinone 8 [cytosol] → 2 H+ [periplasm] + Menaquinol 8 [cytosol]

17. Cytochrome oxidase, proton pump (Menaquinol), periplasmatic (CYOmqpp)
   4 H+ [cytosol] + Menaquinol 8 [cytosol] + 0.5 O2 [cytosol] → H2O [cytosol] + 4 H+ [periplasm] + Menaquinone 8 [cytosol]

18. NADH dehydrogenase (menaquinone-8 & 0 protons) (NADH10), EC 1.6.5.3
   H+ + Menaquinone 8 + NADH → Menaquinol 8 + NAD+  (cytosol)
   Genes: HMPREF9345_RS14620 or WP_001593286.1

19. cytochrome oxidase bd (menaquinol-8: 2 protons), periplasmatic (CYTBD2pp)
   2 H+ [cytosol] + Menaquinol 8 [cytosol] + 0.5 O2 [cytosol] → H2O [cytosol] + 2 H+ [periplasm] + Menaquinone 8 [cytosol]

20. Dimethyl sulfoxide reductase (Menaquinol 8) (DMSOR1), EC 1.8.5.3
   Dimethyl sulfoxide + Menaquinol 8 → Dimethyl sulfide + H2O + Menaquinone 8  (cytosol)
   Genes: HMPREF9345_RS13755 and HMPREF9345_RS13760 and HMPREF9345_RS13750

21. Dimethyl sulfoxide reductase (Menaquinol), periplasmatic (DMSORmqpp)
   Dimethyl sulfoxide [periplasm] + Menaquinol 8 [cytosol] → Dimethyl sulfide [periplasm] + H2O [periplasm] + Menaquinone 8 [cytosol]

22. Ammonia-forming cytochrome c nitrite reductase, periplasmic (Menaquinol), periplasmatic (NO2rPmqpp)
   2 H+ [periplasm] + 3 Menaquinol 8 [cytosol] + Nitrite [periplasm] → 2 H2O [periplasm] + 3 Menaquinone 8 [cytosol] + Ammonium [periplasm]

23. Nitrate reductase (Menaquinol-8), periplasmatic (NO3R2pp)
   2 H+ [cytosol] + Menaquinol 8 [cytosol] + Nitrate [cytosol] → H2O [cytosol] + 2 H+ [periplasm] + Menaquinone 8 [cytosol] + Nitrite [cytosol]

24. Cytochrome c nitrite reductase (NTRIR5), EC 1.7.2.2
   6 Ferricytochrome c + 2 H2O + Ammonium ⇌ 6 Ferrocytochrome C + 8 H+ + Nitrite  (cytosol)
   Genes: HMPREF9345_RS09350

25. Respiratory nitrate reductase, periplasmic (Menaquinol), periplasmatic (NO3rPmqpp)
   Menaquinol 8 [cytosol] + Nitrate [periplasm] → H2O [periplasm] + Menaquinone 8 [cytosol] + Nitrite [periplasm]

26. Ammonia-forming cytochrome c nitrite reductase, periplasmic (Ubiquinol), periplasmatic (NO2rPuqpp)
   2 H+ [periplasm] + Nitrite [periplasm] + 3 Ubiquinol-8 [cytosol] → 2 H2O [periplasm] + Ammonium [periplasm] + 3 Ubiquinone-8 [cytosol]

27. Trimethylamine N-oxide reductase (menaquinol 8) (TMAOR1), EC 1.6.6.9
   H+ + Menaquinol 8 + Trimethylamine N-oxide → H2O + Menaquinone 8 + trimethylamine  (cytosol)
   Genes: HMPREF9345_RS13760 and HMPREF9345_RS13755 and HMPREF9345_RS13750

28. Trimethylamine N-oxide reductase menaquinol 8 (extracellular) irreversible, periplasmatic (TMAOR1epp)
   H+ [periplasm] + Menaquinol 8 [cytosol] + Trimethylamine N-oxide [periplasm] → H2O [periplasm] + Menaquinone 8 [cytosol] + trimethylamine [periplasm]

29. Trimethylamine N-oxide reductase demethylmenaquinol 8 (extracellular), periplasmatic (TMAOR2epp)
   2-Demethylmenaquinol 8 [cytosol] + H+ [periplasm] + Trimethylamine N-oxide [periplasm] ⇌ 2-Demethylmenaquinone 8 [cytosol] + H2O [periplasm] + trimethylamine [periplasm]

30. Hydrogenase (Demethylmenaquinone-8: 2 protons) (HYD3), EC 1.12.99.6
   2-Demethylmenaquinone 8 + Hydrogen → 2-Demethylmenaquinol 8  (cytosol)
   Genes: (HMPREF9345_RS04080 or HMPREF9345_RS20375) and (HMPREF9345_RS20390 or HMPREF9345_RS04085)

31. Dimethyl sulfoxide reductase (Demethylmenaquinol 8) (DMSOR2), EC 1.8.5.3
   2-Demethylmenaquinol 8 + Dimethyl sulfoxide → 2-Demethylmenaquinone 8 + Dimethyl sulfide + H2O  (cytosol)
   Genes: HMPREF9345_RS13760 and HMPREF9345_RS13755 and HMPREF9345_RS13750

32. NADH dehydrogenase (demethylmenaquinone-8 & 0 protons) (NADH9), EC 1.6.5.3
   2-Demethylmenaquinone 8 + H+ + NADH → 2-Demethylmenaquinol 8 + NAD+  (cytosol)
   Genes: HMPREF9345_RS14620 or WP_001593286.1

33. Dimethyl sulfoxide reductase (2-demethylmenaquinone), periplasmatic (DMSORdmqpp)
   2-Demethylmenaquinol 8 [cytosol] + Dimethyl sulfoxide [periplasm] → 2-Demethylmenaquinone 8 [cytosol] + Dimethyl sulfide [periplasm] + H2O [periplasm]

34. Trimethylamine N-oxide reductase (demethylmenaquinol 8) (TMAOR2), EC 1.6.6.9
   2-Demethylmenaquinol 8 + H+ + Trimethylamine N-oxide → 2-Demethylmenaquinone 8 + H2O + trimethylamine  (cytosol)
   Genes: HMPREF9345_RS13755 and HMPREF9345_RS13760 and HMPREF9345_RS13750

35. NADH dehydrogenase (ubiquinone-8 ) (NADH5), EC 1.6.5.3
   H+ + NADH + Ubiquinone-8 → NAD+ + Ubiquinol-8  (cytosol)
   Genes: HMPREF9345_RS14620 or WP_001593286.1

36. NADH dehydrogenase (ubiquinone-8 & 3.5 protons), periplasmatic (NADH6pp)
   4.5 H+ [cytosol] + NADH [cytosol] + Ubiquinone-8 [cytosol] → 3.5 H+ [periplasm] + NAD+ [cytosol] + Ubiquinol-8 [cytosol]

37. Nitrate reductase (Ubiquinol-8), periplasmatic (NO3R1pp)
   2 H+ [cytosol] + Nitrate [cytosol] + Ubiquinol-8 [cytosol] → H2O [cytosol] + 2 H+ [periplasm] + Nitrite [cytosol] + Ubiquinone-8 [cytosol]

38. Respiratory nitrate reductase, periplasmic (Ubiquinol), periplasmatic (NO3rPuqpp)
   Nitrate [periplasm] + Ubiquinol-8 [cytosol] → H2O [periplasm] + Nitrite [periplasm] + Ubiquinone-8 [cytosol]

39. sn-glycerol 3-phosphate:quinone oxidoreductase (SNG3PQOR)
   Glycerol 3-phosphate + Chinone ⇌ Dihydroxyacetone phosphate + Hydroquinone  (cytosol)
   Genes: WP_000448153.1

Genes: HMPREF9345_RS13755, HMPREF9345_RS13760, HMPREF9345_RS13750, WP_000055996.1, HMPREF9345_RS04265, HMPREF9345_RS16170, HMPREF9345_RS02645, WP_000796320.1, HMPREF9345_RS01175, WP_001287044.1, HMPREF9345_RS04080, HMPREF9345_RS20375, HMPREF9345_RS20390, HMPREF9345_RS04085, HMPREF9345_RS14620, WP_001593286.1, HMPREF9345_RS09350, WP_000448153.1